One subsystem of AGORA2 Streptococcus pneumoniae 357, a genome-scale metabolic model of Streptococcus pneumoniae 357, version 2.01: 3 reactions.

- H2O + hyaluronan → D-glucuronate + hyaluronan degradation product 1 in the extracellular space. beta-glucuronidase, hyaluronan degradation (EC 3.2.1.31), no gene assigned.
- H2O + hyaluronan degradation product 1 → N-acetyl-D-glucosamine + hyaluronan biosynthesis, precursor 1 in the extracellular space. beta-N-acetylhexosaminidase, hyaluronan degradation (EC 3.2.1.52), no gene assigned.
- 2 H2O + hyaluronan biosynthesis, precursor 1 → N-acetyl-D-glucosamine + D-glucuronate in the extracellular space. beta-glucuronidase, hyaluronan degradation (EC 3.2.1.31), no gene assigned.

Subsystem: Hyaluronan metabolism